# Degradation of aromatic compounds - Anaplasma phagocytophilum JM
KEGG pathway apha01220
Organism: Anaplasma phagocytophilum JM (Prokaryotes > Bacteria > Alphaproteobacteria > Anaplasma)
Genes are placed on KEGG's reference pathway by orthology. The organism may not use every step.
Class: Pathway map

Microorganisms are known to be capable of degrading diverse chemical substances including man-made chemicals in the environment that are mostly aromatic compounds. This diagram illustrates combination patterns of reaction modules for biodegradation of aromatic compounds, consisting of three main types of ring dihydroxylation modules, followed by meta- or ortho-cleavage modules, together with an optional preprocessing module for converting methyl group to carboxyl group on the aromatic ring.

## Reactions
Phenol => 4-Hydroxybenzoate. 4-Hydroxybenzoate <=> Phenol + CO2 (R01238, EC 4.1.1.61). Catalysed by flavin prenyltransferase: WSQ_03525.
